Biosynthesis of enediyne antibiotics in an organism or community that the file does not name
Subsystem of Model Exported from COBRA Toolbox (ashi198/GSMM_internship), a genome-scale metabolic model of an organism or community that the file does not name. It holds 9 reactions and 8 genes.

reaction | equation | compartment | EC | gene rule | PMID
R07253: acyl-CoA:malonyl-CoA C-acyltransferase (decarboxylating, oxoacyl-reducing, thioester-hydrolysing and cyclizing) | NADPH + Acetyl-CoA + H+ + 3 Malonyl-CoA <-> H2O + NADP+ + 4 CoA + 3 CO2 + 6-Methylsalicylate | unknownCompartment1 | - | WP_102336611.1 | -
R08956: (2S)-2-amino-4-deoxychorismate:L-glutamate aminotransferase | L-Glutamate + 2-Amino-2-deoxyisochorismate <-> L-Glutamine + Chorismate | unknownCompartment1 | - | WP_235800403.1 or WP_102298893.1 or WP_009848915.1 | -
R10771: 2-hydroxy-7-methoxy-5-methyl-1-naphthoate:CoA ligase | ATP + CoA + 2-Hydroxy-7-methoxy-5-methyl-1-naphthoate <-> Diphosphate + AMP + 2-Hydroxy-7-methoxy-5-methyl-1-naphthoyl-CoA | unknownCompartment1 | - | WP_102298739.1 | -
R11125: malonyl-CoA:acetyl-CoA malonyltransferase (2-hydroxy-5-methyl-1-naphthoic acid forming) | 2 NADPH + Acetyl-CoA + 2 H+ + 5 Malonyl-CoA <-> 3 H2O + 2 NADP+ + 6 CoA + 5 CO2 + 2-Hydroxy-5-methyl-1-naphthoate | unknownCompartment1 | - | WP_102336611.1 | -
R11366: L-tyrosine 2,3-aminomutase | L-Tyrosine <-> (S)-beta-Tyrosine | unknownCompartment1 | - | WP_032501161.1 or WP_065104919.1 | -
R11368: (S)-beta-tyrosyl-[pcp]:FADH2 oxidoreductase | Oxygen + H+ + Cl- + FADH2 + (S)-beta-Tyrosyl-[pcp] <-> 2 H2O + FAD + (S)-3-Chloro-beta-tyrosyl-[pcp] | unknownCompartment1 | - | WP_102300279.1 | -
R11393: (R)-2-aza-beta-tyrosyl-[pcp]:FADH2 oxidoreductase | Oxygen + H+ + Cl- + FADH2 + (R)-2-Aza-beta-tyrosyl-[pcp] <-> 2 H2O + FAD + (R)-2-Aza-3-chloro-beta-tyrosyl-[pcp] | unknownCompartment1 | - | WP_102300279.1 | -
R11412 | Acetyl-CoA + 3 Malonyl-CoA + Acyl-carrier protein <-> H2O + 4 CoA + 3 CO2 + Orsellinate-[acp] | unknownCompartment1 | - | WP_102336611.1 | -
R11435 | 7 NADPH + 7 H+ + 8 Malonyl-CoA + Acyl-carrier protein <-> 6 H2O + 7 NADP+ + 8 CoA + 8 CO2 + 3-Hydroxyhexadeca-4,6,8,10,12,14-hexaenoyl-[acp] | unknownCompartment1 | - | WP_102336611.1 | -

Genes: WP_102336611.1, WP_235800403.1, WP_102298893.1, WP_009848915.1, WP_102298739.1, WP_032501161.1, WP_065104919.1, WP_102300279.1